Urea cycle and metabolism of amino groups in Arabidopsis thaliana
Subsystem of manualGapfilling (sysbiolux/ISB705MetabolicNetworkModeling), a genome-scale metabolic model of Arabidopsis thaliana. It holds 15 reactions and 9 genes.

1. arginase, putative
   H2O_c + L-Arginine <-> L-Ornithine_c + Urea  (unknownCompartment3)
   Genes: ARGAH1
   Note: GENE_LIST: AT4G08900
Gene Name:
Enzyme Name: arginase, putative
EC: 3.5.3.1

2. ornithine--oxo-acid aminotransferase (ornithine aminotransferase/ornithine ketoacid aminotransferase), putative
   2-Oxoglutarate_c + L-Ornithine_c <-> L-Glutamate 5-semialdehyde + L-Glutamate_c  (unknownCompartment3)
   Note: GENE_LIST:
Gene Name:
Enzyme Name: ornithine--oxo-acid aminotransferase (ornithine aminotransferase/ornithine ketoacid aminotransferase), putative
EC: 2.6.1.13

3. delta 1-pyrroline-5-carboxylate synthetase A / P5CS A (P5CS1)
   ATP_c + L-Glutamate_c -> ADP_c + L-Glutamyl 5-phosphate  (unknownCompartment3)
   Genes: P5CS2
   Note: GENE_LIST: AT3G55610
Gene Name:
Enzyme Name: delta 1-pyrroline-5-carboxylate synthetase A / P5CS A (P5CS1)
EC: 1.2.1.41

4. delta 1-pyrroline-5-carboxylate synthetase A / P5CS A (P5CS1)
   L-Glutamate 5-semialdehyde + NADP+ + Orthophosphate_c <-> H+_c + L-Glutamyl 5-phosphate + NADPH  (unknownCompartment3)
   Genes: P5CS2
   Note: GENE_LIST: AT3G55610
Gene Name:
Enzyme Name: delta 1-pyrroline-5-carboxylate synthetase A / P5CS A (P5CS1)
EC: 1.2.1.41

5. pyrroline-5-carboxylate reductase
   L-Proline + NAD+ <-> (S)-1-Pyrroline-5-carboxylate + H+_c + NADH  (unknownCompartment3)
   Genes: P5CR
   Note: GENE_LIST: AT5G14800
Gene Name:
Enzyme Name: pyrroline-5-carboxylate reductase
EC: 1.5.1.2

6. semialdehyde dehydrogenase family protein
   N-Acetyl-L-glutamate 5-semialdehyde + NADP+ + Orthophosphate_c <-> H+_c + N-Acetyl-L-glutamate 5-phosphate + NADPH  (unknownCompartment3)
   Note: GENE_LIST:
Gene Name:
Enzyme Name: semialdehyde dehydrogenase family protein
EC: 1.2.1.38

7. arginine biosynthesis protein ArgJ family
   Acetyl-CoA + L-Glutamate_c -> CoA_c + N-Acetyl-L-glutamate  (unknownCompartment3)
   Genes: AT2G37500
   Note: GENE_LIST: AT2G37500
Gene Name:
Enzyme Name: arginine biosynthesis protein ArgJ family
EC: 2.3.1.35

8. arginine biosynthesis protein ArgJ family
   L-Glutamate_c + N-Acetylornithine <-> L-Ornithine_c + N-Acetyl-L-glutamate  (unknownCompartment3)
   Genes: AT2G37500
   Note: GENE_LIST: AT2G37500
Gene Name:
Enzyme Name: arginine biosynthesis protein ArgJ family
EC: 2.3.1.35

9. ornithine carbamoyltransferase, chloroplast / ornithine transcarbamylase / OTCase (OTC)
   Carbamoyl phosphate + L-Ornithine_c <-> L-Citrulline_c + Orthophosphate_c  (unknownCompartment3)
   Genes: OTC
   Note: GENE_LIST: AT1G75330
Gene Name:
Enzyme Name: ornithine carbamoyltransferase, chloroplast / ornithine transcarbamylase / OTCase (OTC)
EC: 2.1.3.3

10. aspartate/glutamate/uridylate kinase family protein
   ATP_c + N-Acetyl-L-glutamate -> ADP_c + N-Acetyl-L-glutamate 5-phosphate  (unknownCompartment3)
   Genes: NAGK
   Note: GENE_LIST: AT3G57560
Gene Name:
Enzyme Name: aspartate/glutamate/uridylate kinase family protein
EC: 2.7.2.8

11. acetylornithine aminotransferase, mitochondrial, putative / acetylornithine transaminase, putative / AOTA, putative / ACOAT, putative
   2-Oxoglutarate_c + N-Acetylornithine <-> L-Glutamate_c + N-Acetyl-L-glutamate 5-semialdehyde  (unknownCompartment3)
   Note: GENE_LIST:
Gene Name:
Enzyme Name: acetylornithine aminotransferase, mitochondrial, putative / acetylornithine transaminase, putative / AOTA, putative / ACOAT, putative
EC: 2.6.1.11

12. urease, putative / urea amidohydrolase, putative
   H2O_c + Urea -> CO2_c + 2 NH3_c  (unknownCompartment3)
   Note: GENE_LIST:
Gene Name:
Enzyme Name: urease, putative / urea amidohydrolase, putative
EC: 3.5.1.5

13. aminoacylase, putative / N-acyl-L-amino-acid amidohydrolase, putative
   H2O_c + N-Acetylornithine -> Acetate_c + L-Ornithine_c  (unknownCompartment3)
   Genes: AT1G44180 or AT1G44820 or AT4G17830
   Note: GENE_LIST: AT1G44180 AT1G44820 AT4G17830
Gene Name:
Enzyme Name: aminoacylase, putative / N-acyl-L-amino-acid amidohydrolase, putative peptidase M20/M25/M40 family protein
EC: 3.5.1.14 3.5.1.16

14. ornithine carbamoyltransferase, chloroplast / ornithine transcarbamylase / OTCase (OTC)
   Carbamoyl phosphate + L-Ornithine_m <-> L-Citrulline_m + Orthophosphate_m  (unknownCompartment5)
   Genes: OTC
   Note: GENE_LIST: AT1G75330
Gene Name:
Enzyme Name: ornithine carbamoyltransferase, chloroplast / ornithine transcarbamylase / OTCase (OTC)
EC: 2.1.3.3

15. ornithine carbamoyltransferase, chloroplast / ornithine transcarbamylase / OTCase (OTC)
   Carbamoyl phosphate + L-Ornithine_p <-> L-Citrulline_p + Orthophosphate_p  (unknownCompartment6)
   Genes: OTC
   Note: GENE_LIST: AT1G75330
Gene Name:
Enzyme Name: ornithine carbamoyltransferase, chloroplast / ornithine transcarbamylase / OTCase (OTC)
EC: 2.1.3.3